Propanoate metabolism in Enterococcus faecalis T2
Subsystem of AGORA2 Enterococcus faecalis T2, a genome-scale metabolic model of Enterococcus faecalis T2, version 2.01. It holds 9 reactions and 15 genes.

- 2-Hydroxybutyrate + NAD+ ⇌ 2-Oxobutanoate + H+ + NADH in the cytosol. 2-Hydroxybutyrate:NAD+ Oxidoreductase (EC 1.1.1.27), encoded by WP_002356251.1 or EFBG_RS10015 or EFBG_RS15155 or WP_002358635.1. Rhea 36374; KEGG R01000; MetaNetX MNXR94796.
- 2-Oxobutanoate + CoA → Formate + Propanoyl-CoA in the cytosol. 2-Oxobutanoate formate lyase (EC 2.3.1.54), encoded by EFBG_RS20365. MetaNetX MNXR3938.
- phosphate + Propanoyl-CoA → CoA + Propanoyl phosphate in the cytosol. Phosphate acetyltransferase (EC 2.3.1.8), encoded by EFBG_RS11525 or WP_002355836.1. MetaNetX MNXR4501.
- ADP + Propanoyl phosphate ⇌ ATP + Propionate in the cytosol. Propionate kinase (EC 2.7.2.1), encoded by EFBG_RS18805 or WP_002357064.1. MetaNetX MNXR4375.
- (S)-methylmalonyl-CoA(5-) + Pyruvate ⇌ Oxaloacetate + Propanoyl-CoA in the cytosol. S 2 Methyl 3 oxopropanoyl CoA pyruvate carboxyltransferase, encoded by WP_002357411.1 or EFBG_RS19865. MetaNetX MNXR84576.
- Malonyl-CoA + Pyruvate ⇌ Acetyl-CoA + Oxaloacetate in the cytosol. Malonyl CoA pyruvate carboxytransferase, encoded by WP_002357411.1 or EFBG_RS19865. MetaNetX MNXR14578.
- Acetoacetate + ATP + CoA → Acetoacetyl-CoA + AMP + Diphosphate in the cytosol. Acetoacetyl Coenzyme A:Acetate Coa-Transferase (EC 6.2.1.16), encoded by unknown gene and EFBG_RS09070. Rhea 16120; KEGG R01357; MetaNetX MNXR95136.
- ATP + H+ + Isobutyrate, 2-Methylpropanoate ⇌ 2-Methylpropanoyl phosphate + ADP in the cytosol. ATP:branched-chain-fatty-acid 1-phosphotransferase, encoded by WP_002391510.1.
- CoA + 3-oxopropanoate + NADP+ ⇌ H+ + Malonyl-CoA + NADPH in the cytosol. 3-Oxopropanoate:NADP+ oxidoreductase (decarboxylating, CoA-acetylating), encoded by EFBG_RS22095 or WP_002360553.1. MetaNetX MNXR8994.

Genes: WP_002356251.1, EFBG_RS10015, EFBG_RS15155, WP_002358635.1, EFBG_RS09070, WP_002391510.1, WP_002357411.1, EFBG_RS19865, EFBG_RS22095, WP_002360553.1, EFBG_RS20365, EFBG_RS18805, WP_002357064.1, EFBG_RS11525, WP_002355836.1